Gut microbiome atlas model msp_0578: Primary bile acid biosynthesis
Organism: [Clostridium] sp. CAG:269 (metagenomic species pangenome msp_0578)
4 reactions.
The model file names no subsystems; reactions are grouped by the subsystem or pathway that their identifiers have in BiGG, VMH, KEGG or MetaCyc, so a group may be only a fragment of its pathway.

- H2O + Taurocholate <-> Taurine + Cholate in the cytosol. Taurocholate amidohydrolase (EC 3.5.1.24), no gene assigned.
- H2O + Taurochenodeoxycholate <-> Taurine + Chenodiol in the cytosol. chenodeoxycholoyltaurine amidohydrolase (EC 3.5.1.24, 3.5.1.74), no gene assigned.
- H2O + Glycochenodeoxycholate <-> Glycine + Chenodiol in the cytosol. Glycochenodeoxycholate amidohydrolase (EC 3.5.1.24), no gene assigned.
- H2O + Glycocholate <-> Glycine + Cholate in the cytosol. Glycocholate amidohydrolase (EC 3.5.1.24), no gene assigned.